428 (emmaatlls/git_repository_emma): Pentose phosphate pathway
Organism: an organism or community that the file does not name
12 reactions and 10 genes.
The model file names no subsystems; reactions are grouped by the subsystem or pathway that their identifiers have in BiGG, VMH, KEGG or MetaCyc, so a group may be only a fragment of its pathway.

1. Sedoheptulose 1,7-bisphosphate D-glyceraldehyde-3-phosphate-lyase, EC 4.1.2.13
   Sedoheptulose 1,7-bisphosphate ⇌ Dihydroxyacetone phosphate + D-Erythrose 4-phosphate  (cytosol)
   Genes: IHNGAE_00046
   Rhea 30167, 30168; KEGG R01829; MetaNetX MNXR99461

2. Transaldolase, EC 2.2.1.2
   Glyceraldehyde 3-phosphate + Sedoheptulose 7-phosphate ⇌ D-Erythrose 4-phosphate + D-Fructose 6-phosphate  (cytosol)
   Genes: IHNGAE_01371
   Rhea 17053, 17054; KEGG R01827; MetaNetX MNXR104715

3. Transketolase, EC 2.2.1.1
   D-Erythrose 4-phosphate + D-Xylulose 5-phosphate ⇌ D-Fructose 6-phosphate + Glyceraldehyde 3-phosphate  (cytosol)
   Genes: IHNGAE_00058
   Rhea 27626, 27627; KEGG R01830; MetaNetX MNXR104869

4. Transketolase, EC 2.2.1.1
   Alpha-D-Ribose 5-phosphate + D-Xylulose 5-phosphate ⇌ Glyceraldehyde 3-phosphate + Sedoheptulose 7-phosphate  (cytosol)
   Genes: IHNGAE_00058
   MetaNetX MNXR104868

5. Glucose 6-phosphate dehydrogenase, EC 1.1.1.363, 1.1.1.49
   D-Glucose 6-phosphate + NADP+ ⇌ 6-phospho-D-glucono-1,5-lactone + H+ + NADPH  (cytosol)
   Genes: IHNGAE_01381
   Rhea 15841, 15842; KEGG R00835; MetaNetX MNXR99907

6. 6-phosphogluconolactonase, EC 3.1.1.31
   6-phospho-D-glucono-1,5-lactone + H2O → 6-Phospho-D-gluconate + H+  (cytosol)
   Genes: IHNGAE_03109
   Rhea 12556, 12557; KEGG R02035; MetaNetX MNXR102539

7. 6-phosphogluconate dehydratase, EC 4.2.1.12
   6-Phospho-D-gluconate → 2-Dehydro-3-deoxy-D-gluconate 6-phosphate + H2O  (cytosol)
   Genes: IHNGAE_01386
   Rhea 17277, 17278; KEGG R02036; MetaNetX MNXR97898

8. 2-dehydro-3-deoxy-phosphogluconate aldolase, EC 4.1.2.14, 4.1.2.55
   2-Dehydro-3-deoxy-D-gluconate 6-phosphate → Glyceraldehyde 3-phosphate + Pyruvate  (cytosol)
   Genes: IHNGAE_01387
   Rhea 17089, 17090; KEGG R05605; MetaNetX MNXR97897

9. Glucose 6 phosphate isomerase, EC 5.1.3.15, 5.3.1.9
   D-Glucose 6-phosphate ⇌ Beta D glucose 6 phosphate  (cytosol)
   Genes: IHNGAE_01382
   MetaNetX MNXR99909

10. Beta-D-Glucose-6-phosphate NADP+ 1-oxoreductase, EC 1.1.1.363, 1.1.1.49
   Beta D glucose 6 phosphate + NADP+ → 6-phospho-D-glucono-1,5-lactone + H+ + NADPH  (cytosol)
   Genes: IHNGAE_01381
   KEGG R02736; MetaNetX MNXR99903

11. Ribose-5-phosphate isomerase, EC 5.3.1.6
   Alpha-D-Ribose 5-phosphate ⇌ D-Ribulose 5-phosphate  (cytosol)
   Genes: IHNGAE_02925
   MetaNetX MNXR104084

12. Ribulose 5-phosphate 3-epimerase, EC 5.1.3.1
   D-Ribulose 5-phosphate ⇌ D-Xylulose 5-phosphate  (cytosol)
   Genes: IHNGAE_05077
   Rhea 13677, 13678; KEGG R01529; MetaNetX MNXR104083

Genes: IHNGAE_01387, IHNGAE_01386, IHNGAE_00046, IHNGAE_01381, IHNGAE_01382, IHNGAE_03109, IHNGAE_05077, IHNGAE_02925, IHNGAE_01371, IHNGAE_00058